# Thiamine metabolism - Treponema pallidum subsp. pertenue CDC2
KEGG pathway tpc00730
Organism: Treponema pallidum subsp. pertenue CDC2 (Prokaryotes > Bacteria > Spirochaetota > Treponema)
Genes are placed on KEGG's reference pathway by orthology. The organism may not use every step.
Class: Metabolism > Metabolism of cofactors and vitamins

[Reactions]
Adenylyl-[sulfur-carrier protein] => Thiocarboxy-[sulfur-carrier protein]. [Enzyme]-S-sulfanylcysteine + Adenylyl-[sulfur-carrier protein] + Reduced acceptor <=> AMP + Thiocarboxy-[sulfur-carrier protein] + [Enzyme]-cysteine + Acceptor (R07461, EC 2.8.1.4). Catalysed by tRNA uracil 4-sulfurtransferase: thiI (TPECDC2_0559).
Thiamine => Thiamin diphosphate. ATP + Thiamine <=> AMP + Thiamin diphosphate (R00619, EC 2.7.6.2). Catalysed by thiamine pyrophosphokinase: TPECDC2_0518.
Thiamin diphosphate => Thiamin triphosphate. Thiamin diphosphate + ADP <=> Thiamin triphosphate + AMP (R11319, EC 2.7.4.3). Catalysed by adenylate kinase: adk (TPECDC2_0595).
D-Glyceraldehyde 3-phosphate + Pyruvate => 1-Deoxy-D-xylulose 5-phosphate. Pyruvate + D-Glyceraldehyde 3-phosphate <=> 1-Deoxy-D-xylulose 5-phosphate + CO2 (R05636, EC 2.2.1.7). Catalysed by 1-deoxy-D-xylulose-5-phosphate synthase: dxs (TPECDC2_0824).
[Enzyme]-cysteine + L-Cysteine => [Enzyme]-S-sulfanylcysteine. [Enzyme]-cysteine + L-Cysteine <=> [Enzyme]-S-sulfanylcysteine + L-Alanine (R07460, EC 2.8.1.7). Catalysed by cysteine desulfurase: nifS (TPECDC2_0863).
